Thiamine metabolism - Bacillus sp. R45
KEGG pathway bacx00730
Organism: Bacillus sp. R45 (Prokaryotes > Bacteria > Bacilli > Bacillus)
The steps and any description are KEGG's general ones. This genome's genes are matched to them by orthology.
Only part of this genome's gene assignments is listed here.
Class: Metabolism > Metabolism of cofactors and vitamins

[Reactions]
- Adenylyl-[sulfur-carrier protein] => Thiocarboxy-[sulfur-carrier protein]. [Enzyme]-S-sulfanylcysteine + Adenylyl-[sulfur-carrier protein] + Reduced acceptor <=> AMP + Thiocarboxy-[sulfur-carrier protein] + [Enzyme]-cysteine + Acceptor (R07461, EC 2.8.1.4). Catalysed by tRNA uracil 4-sulfurtransferase: thiI (L3V45_13830).
